One subsystem of C_beijerinckii_13821 (DriesClose/Validation-PaRMMoSaHN), a genome-scale metabolic model of an organism or community that the file does not name: 51 reactions and 33 genes.

reaction | equation | compartment | EC | gene rule | PMID
acetyl-CoA:phosphate acetyltransferase | Phosphate + Acetyl-CoA <=> CoA + Acetylphosphate | cytosol | 2.3.1.8 | EGBHEG_19485 | -
ATP:D-glucose 6-phosphotransferase | D-Glucose + ATP => H+ + ADP + D-glucose-6-phosphate | cytosol | 2.7.1.1, 2.7.1.2 | EGBHEG_06615 | -
D-glucose-6-phosphate aldose-ketose-isomerase | D-glucose-6-phosphate <=> D-fructose-6-phosphate | cytosol | 5.3.1.9 | EGBHEG_08375 or EGBHEG_23370 | -
beta-D-Glucose 6-phosphate ketol-isomerase | beta-D-Glucose 6-phosphate <=> D-fructose-6-phosphate | cytosol | 5.3.1.9 | EGBHEG_08375 or EGBHEG_23370 | -
D-glucose-6-phosphate:NADP+ 1-oxidoreductase | NADP + D-glucose-6-phosphate <=> H+ + NADPH + 6-phospho-D-glucono-1-5-lactone | cytosol | 1.1.1.49 | - | -
6-Phospho-D-glucono-1,5-lactone lactonohydrolase | H2O + 6-phospho-D-glucono-1-5-lactone => H+ + 6-Phospho-D-gluconate | cytosol | 3.1.1.31 | EGBHEG_20085 | -
beta-D-Glucose-6-phosphate:NADP+ 1-oxoreductase | NADP + beta-D-Glucose 6-phosphate <=> H+ + NADPH + 6-phospho-D-glucono-1-5-lactone | cytosol | 1.1.1.49 | - | -
D-glucose-6-phosphate:NADP+ 1-oxidoreductase | NADP + 6-O-phosphonato-alpha-D-glucopyranose <=> H+ + NADPH + 6-phospho-D-glucono-1-5-lactone | cytosol | 1.1.1.49 | - | -
alpha-D-Glucose 6-phosphate ketol-isomerase | D-glucose-6-phosphate <=> beta-D-Glucose 6-phosphate | cytosol | 5.3.1.9 | EGBHEG_08375 or EGBHEG_23370 | -
2-phospho-D-glycerate hydro-lyase (phosphoenolpyruvate-forming) | 2-Phospho-D-glycerate <=> H2O + Phosphoenolpyruvate | cytosol | 4.2.1.11 | EGBHEG_25955 | -
ATP:pyruvate 2-O-phosphotransferase | H+ + ADP + Phosphoenolpyruvate => Pyruvate + ATP | cytosol | 2.7.1.40 | EGBHEG_06850 or EGBHEG_25260 | -
(S)-Lactate:NAD+ oxidoreductase | NAD + L-Lactate <=> H+ + Pyruvate + NADH | cytosol | 1.1.1.27 | EGBHEG_05185 or EGBHEG_11055 or EGBHEG_18560 | -
(R)-Lactate:NAD+ oxidoreductase | NAD + D-Lactate <=> H+ + Pyruvate + NADH | cytosol | 1.1.1.28 | EGBHEG_21415 | -
GTP:pyruvate 2-O-phosphotransferase | H+ + Phosphoenolpyruvate + GDP => Pyruvate + GTP | cytosol | 2.7.1.40 | EGBHEG_06850 or EGBHEG_25260 | -
CTP:pyruvate 2-O-phosphotransferase | H+ + Phosphoenolpyruvate + CDP => Pyruvate + CTP | cytosol | 2.7.1.40 | EGBHEG_06850 or EGBHEG_25260 | -
UTP:pyruvate 2-O-phosphotransferase | H+ + UDP + Phosphoenolpyruvate => Pyruvate + UTP | cytosol | 2.7.1.40 | EGBHEG_06850 or EGBHEG_25260 | -
ITP:pyruvate 2-O-phosphotransferase | H+ + Phosphoenolpyruvate + IDP => Pyruvate + ITP | cytosol | 2.7.1.40 | EGBHEG_06850 or EGBHEG_25260 | -
dATP:pyruvate 2-O-phosphotransferase | H+ + Phosphoenolpyruvate + dADP => Pyruvate + dATP | cytosol | 2.7.1.40 | EGBHEG_06850 or EGBHEG_25260 | -
dGTP:pyruvate 2-O-phosphotransferase | H+ + Phosphoenolpyruvate + dGDP => Pyruvate + dGTP | cytosol | 2.7.1.40 | EGBHEG_06850 or EGBHEG_25260 | -
NTP:pyruvate O2-phosphotransferase | H+ + Phosphoenolpyruvate + NDP => Pyruvate + NTP | cytosol | 2.7.1.40 | EGBHEG_06850 or EGBHEG_25260 | -
Ethanol:NAD+ oxidoreductase | NAD + Ethanol <=> H+ + NADH + Acetaldehyde | cytosol | 1.1.1.1 | EGBHEG_21390 or EGBHEG_23635 | -
ATP:D-fructose 6-phosphotransferase | ATP + D-Fructose => H+ + ADP + D-fructose-6-phosphate | cytosol | 2.7.1.4 | EGBHEG_06255 or EGBHEG_12540 | -
Glycerol:NAD+ oxidoreductase | NAD + Glycerol <=> H+ + NADH + D-Glyceraldehyde | cytosol | 1.1.1.1 | EGBHEG_13255 or EGBHEG_14870 or EGBHEG_21390 or EGBHEG_23635 | -
2,3-bisphospho-D-glycerate 2-phosphohydrolase | H2O + DPG => Phosphate + 2 H+ + 3-Phosphoglycerate | cytosol | 5.4.2.11, 3.1.3.13 | EGBHEG_00010 | -
ATP:3-phospho-D-glycerate 1-phosphotransferase | ATP + 3-Phosphoglycerate <=> ADP + 1,3-Bisphospho-D-glycerate | cytosol | 2.7.2.3 | EGBHEG_25935 | -
D-Glyceraldehyde-3-phosphate:NAD+ oxidoreductase(phosphorylating) | Phosphate + NAD + Glyceraldehyde3-phosphate <=> H+ + NADH + 1,3-Bisphospho-D-glycerate | cytosol | 1.2.1.12 | EGBHEG_25930 | -
2-Phospho-D-glycerate 2,3-phosphomutase | 2-Phospho-D-glycerate <=> 3-Phosphoglycerate | cytosol | 5.4.2.12 | EGBHEG_00010 or EGBHEG_25945 | -
D-Ribulose-5-phosphate 3-epimerase | D-Ribulose5-phosphate <=> D-Xylulose5-phosphate | cytosol | 5.1.3.1 | EGBHEG_07920 or EGBHEG_09675 or EGBHEG_19430 or EGBHEG_25675 | -
D-Xylulose 5-phosphate D-glyceraldehyde-3-phosphate-lyase (adding phosphate; acetyl-phosphate-forming) | Phosphate + D-Xylulose5-phosphate => H2O + Acetylphosphate + Glyceraldehyde3-phosphate | cytosol | 4.1.2.9 | - | -
ATP:beta-D-glucose 6-phosphotransferase | beta-D-Glucose + ATP => H+ + ADP + beta-D-Glucose 6-phosphate | cytosol | 2.7.1.1, 2.7.1.2 | EGBHEG_06615 | -
Retinol:NAD+ oxidoreductase | NAD + Retinol <=> H+ + NADH + Retinal | cytosol | 1.1.1.1 | EGBHEG_14345 or EGBHEG_21390 or EGBHEG_23635 | -
Propane-1,3-diol:NAD+ 1-oxidoreductase | H+ + NADH + Propanal <=> NAD + Optal | cytosol | 1.1.1.1 | EGBHEG_00960 or EGBHEG_02120 or EGBHEG_03285 or EGBHEG_09470 or EGBHEG_12345 or EGBHEG_21390 or EGBHEG_22150 or EGBHEG_23635 | -
Phenylethylalcohol:NAD+ oxidoreductase | NAD + 2-phenylethanol <=> H+ + NADH + alpha-Tolualdehyde | cytosol | 1.1.1.1 | EGBHEG_21390 or EGBHEG_23635 | -
3-Mercaptolactate:NAD+ oxidoreductase | NAD + 3-Mercaptolactate <=> H+ + NADH + Mercaptopyruvate | cytosol | 1.1.1.27 | EGBHEG_05185 or EGBHEG_11055 or EGBHEG_18560 | -
3-Phospho-D-erythronate hydro-lyase | 3-Phospho-D-erythronate <=> H2O + Phosphoenol-4-deoxy-3-tetrulosonate | cytosol | 4.2.1.11 | EGBHEG_25955 | -
4-Hydroxyphenylethanol:NAD+ oxidoreductase | NAD + Tyrosol <=> H+ + NADH + 4-Hydroxyphenylacetaldehyde | cytosol | 1.1.1.1 | EGBHEG_21390 or EGBHEG_23635 | -
rxn03282 | NAD + 5beta-Cholestane-3alpha,7alpha,26-triol <=> H+ + NADH + 3alpha,7alpha-Dihydroxy-5beta-cholestan-26-al | cytosol | 1.1.1.1 | EGBHEG_21390 or EGBHEG_23635 | -
3,4-Dihydroxyphenylethyleneglycol:NAD+ oxidoreductase | NAD + 3,4-Dihydroxyphenylethyleneglycol <=> H+ + NADH + 3,4-Dihydroxymandelaldehyde | cytosol | 1.1.1.1 | EGBHEG_21390 or EGBHEG_23635 | -
3-Methylbutanol:NAD(P) oxidoreductase | NAD + Isoamyl alcohol <=> H+ + NADH + 3-Methylbutanal | cytosol | 1.1.1.1 | EGBHEG_21390 or EGBHEG_23635 | -
1-hydroxymethylnaphthalene:NAD+ oxidoreductase | NAD + 1-Naphthalenemethanol <=> H+ + NADH + 1-Naphthaldehyde | cytosol | 1.1.1.1 | EGBHEG_21390 or EGBHEG_23635 | -
(2-naphthyl)methanol:NAD+ oxidoreductase | NAD + (2-Naphthyl)methanol <=> H+ + NADH + 2-Naphthaldehyde | cytosol | 1.1.1.1 | EGBHEG_21390 or EGBHEG_23635 | -
Trichloroethanol:NAD+ oxidoreductase | H+ + NADH + Chloral hydrate => H2O + NAD + Trichloroethanol | cytosol | 1.1.1.1 | EGBHEG_21390 or EGBHEG_23635 | -
alcophosphamide:NAD+ oxidoreductase | H+ + NADH + Aldophosphamide <=> NAD + Alcophosphamide | cytosol | 1.1.1.1 | EGBHEG_21390 or EGBHEG_23635 | -
2-phenyl-1,3-propanediol monocarbamate:NAD+ oxidoreductase | NAD + 2-Phenyl-1,3-propanediol monocarbamate <=> H+ + NADH + 3-Carbamoyl-2-phenylpropionaldehyde | cytosol | 1.1.1.1 | EGBHEG_21390 or EGBHEG_23635 | -
4-hydroxy-5-phenyltetrahydro-1,3-oxazin-2-one:NAD+ oxidoreductase | NAD + 4-Hydroxy-5-phenyltetrahydro-1,3-oxazin-2-one <=> H+ + NADH + 5-Phenyl-1,3-oxazinane-2,4-dione | cytosol | 1.1.1.1 | EGBHEG_21390 or EGBHEG_23635 | -
trans-3-Chloro-2-propene-1-ol:NAD+ oxidoreductase | NAD + trans-3-Chloro-2-propene-1-ol <=> H+ + NADH + 3-Chloroallyl aldehyde | cytosol | 1.1.1.1 | EGBHEG_21390 or EGBHEG_23635 | -
cis-3-Chloro-2-propene-1-ol:NAD+ oxidoreductase | NAD + cis-3-Chloro-2-propene-1-ol <=> H+ + NADH + cis-3-Chloroallyl aldehyde | cytosol | 1.1.1.1 | EGBHEG_21390 or EGBHEG_23635 | -
ATP:D-fructose 6-phosphotransferase | ATP + D-Fructose => H+ + ADP + 6-O-phosphonato-beta-D-fructofuranose | cytosol | 2.7.1.4 | EGBHEG_06255 or EGBHEG_12540 | -
alpha-D-Glucose 6-phosphate ketol-isomerase | 6-O-phosphonato-alpha-D-glucopyranose <=> 6-O-phosphonato-beta-D-fructofuranose | cytosol | 5.3.1.9 | EGBHEG_08375 or EGBHEG_23370 | -
ATP:alpha-D-glucose 6-phosphotransferase | ATP + ALPHA-D-GLUCOSE => H+ + ADP + 6-O-phosphonato-alpha-D-glucopyranose | cytosol | 2.7.1.1, 2.7.1.2 | EGBHEG_06615 | -
ATP:D-fructose 6-phosphotransferase | ATP + FRUCTOSE => H+ + ADP + 6-O-phosphonato-beta-D-fructofuranose | cytosol | 2.7.1.4 | EGBHEG_06255 or EGBHEG_12540 | -

Genes: EGBHEG_06850, EGBHEG_25260, EGBHEG_19485, EGBHEG_06615, EGBHEG_25955, EGBHEG_05185, EGBHEG_11055, EGBHEG_18560, EGBHEG_21415, EGBHEG_21390, EGBHEG_23635, EGBHEG_06255, EGBHEG_12540, EGBHEG_08375, EGBHEG_23370, EGBHEG_13255, EGBHEG_14870, EGBHEG_25930, EGBHEG_25935, EGBHEG_00010, EGBHEG_25945, EGBHEG_07920, EGBHEG_09675, EGBHEG_19430, EGBHEG_25675, EGBHEG_20085, EGBHEG_14345, EGBHEG_00960, EGBHEG_02120, EGBHEG_03285, EGBHEG_09470, EGBHEG_12345, EGBHEG_22150

Subsystem: heterolactic fermentation